Ether lipid metabolism in Bifidobacterium longum (metagenomic species pangenome msp_0166)
Subsystem of Gut microbiome atlas model msp_0166, a genome-scale metabolic model of Bifidobacterium longum (metagenomic species pangenome msp_0166). It holds 3 reactions.
The model file names no subsystems; reactions are grouped by the subsystem or pathway that their identifiers have in BiGG, VMH, KEGG or MetaCyc, so a group may be only a fragment of its pathway.

1. Acetyl-CoA:1-alkyl-sn-glycero-3-phosphate 2-O-acetyltransferase, EC 2.3.1.51
   Acyl-CoA + 1-Alkyl-sn-glycero-3-phosphate -> CoA + 2-Acyl-1-alkyl-sn-glycero-3-phosphate  (cytosol)

2. Plasmenylethanolamine ethanolamine phosphohydrolase, EC 3.1.4.3
   H2O + H+ + Plasmenylethanolamine -> Phosphoethanolamine + 1-Alkenyl-2-acylglycerol  (cytosol)

3. rxn07262, EC 3.1.4.4
   H2O + H+ + Plasmenylethanolamine -> Aminoethanol + 2-Acyl-1-(1-alkenyl)-sn-glycero-3-phosphate  (cytosol)